Glycolysis / Gluconeogenesis in Escherichia coli (genome 562.33717)
Subsystem of BiGGr 562_33717, a genome-scale metabolic model of Escherichia coli (genome 562.33717). It holds 18 reactions and 32 genes.
The model file names no subsystems; reactions are grouped by the subsystem or pathway that their identifiers have in BiGG, VMH, KEGG or MetaCyc, so a group may be only a fragment of its pathway.

1. Glucose-1-phosphatase (G1PP), EC 3.1.3.10
   D-glucopyranose 1-phosphate(2-) + H2O => D-glucopyranose + phosphate  (cytosol)
   Genes: GPCPAJDF_01445 or GPCPAJDF_04248 or GPCPAJDF_00044

2. hexokinase (D-glucose:ATP) (HEX1), EC 2.7.1.1, 2.7.1.2
   ATP(4-) + D-glucopyranose => ADP(3-) + D-glucopyranose 6-phosphate(2-) + hydron  (cytosol)
   Genes: GPCPAJDF_01347

3. pyruvate kinase (PYK), EC 2.7.1.40
   ADP(3-) + hydron + phosphonatoenolpyruvate => ATP(4-) + pyruvate  (cytosol)
   Genes: GPCPAJDF_01886 or GPCPAJDF_02066

4. glucose-1-phosphate adenylyltransferase (GLGC), EC 2.7.7.27
   ATP(4-) + D-glucopyranose 1-phosphate(2-) + hydron => ADP alpha-D-glucoside(2-) + diphosphate(3-)  (cytosol)
   Genes: GPCPAJDF_00322

5. phosphoenolpyruvate synthase (PPS), EC 2.7.9.2
   ATP(4-) + H2O + pyruvate => adenosine 5'-monophosphate(2-) + 2 hydron + phosphonatoenolpyruvate + phosphate  (cytosol)
   Genes: GPCPAJDF_02039

6. glyceraldehyde-3-phosphate dehydrogenase (GAPD), EC 1.2.1.12, 1.2.1.59
   glyceraldehyde 3-phosphate(2-) + NAD(1-) + phosphate <=> 3-phosphonato-D-glyceroyl phosphate(4-) + hydron + NADH(2-)  (cytosol)
   Genes: GPCPAJDF_01962 or GPCPAJDF_02328

7. phosphoglycerate kinase (PGK), EC 2.7.2.3
   3-phosphonato-D-glycerate(3-) + ATP(4-) <=> 3-phosphonato-D-glyceroyl phosphate(4-) + ADP(3-)  (cytosol)
   Genes: GPCPAJDF_00819

8. enolase (ENO), EC 4.2.1.11
   2-phosphonato-D-glycerate(3-) <=> H2O + phosphonatoenolpyruvate  (cytosol)
   Genes: GPCPAJDF_00966

9. phosphofructokinase (PFK), EC 2.7.1.11
   ATP(4-) + beta-D-fructofuranose 6-phosphate(2-) => ADP(3-) + beta-D-fructofuranose 1,6-bisphosphate(4-) + hydron  (cytosol)
   Genes: GPCPAJDF_04215 or GPCPAJDF_02018

10. fructose-bisphosphatase (FBP), EC 3.1.3.11
   beta-D-fructofuranose 1,6-bisphosphate(4-) + H2O => beta-D-fructofuranose 6-phosphate(2-) + phosphate  (cytosol)
   Genes: GPCPAJDF_03892 or GPCPAJDF_04206 or GPCPAJDF_00815 or GPCPAJDF_00044

11. glucose-6-phosphate isomerase (PGI), EC 5.3.1.9
   D-glucopyranose 6-phosphate(2-) <=> beta-D-fructofuranose 6-phosphate(2-)  (cytosol)
   Genes: GPCPAJDF_04106

12. fructose 6-phosphate aldolase (F6PA), EC 4.1.2
   beta-D-fructofuranose 6-phosphate(2-) <=> dihydroxyacetone + glyceraldehyde 3-phosphate(2-)  (cytosol)
   Genes: GPCPAJDF_02922 or GPCPAJDF_04185

13. fructose-bisphosphate aldolase (FBA), EC 4.1.2.13
   beta-D-fructofuranose 1,6-bisphosphate(4-) <=> glycerone phosphate(2-) + glyceraldehyde 3-phosphate(2-)  (cytosol)
   Genes: GPCPAJDF_00820 or GPCPAJDF_01647

14. triose-phosphate isomerase (TPI), EC 5.3.1.1
   glycerone phosphate(2-) <=> glyceraldehyde 3-phosphate(2-)  (cytosol)
   Genes: GPCPAJDF_04212

15. pyruvate dehydrogenase (PDH), EC 1.2.1, 1.2.1.51, 1.2.4.1
   coenzyme A(4-) + NAD(1-) + pyruvate => acetyl-CoA(4-) + CO2 + NADH(2-)  (cytosol)
   Genes: GPCPAJDF_03606 and GPCPAJDF_03605 and GPCPAJDF_03607

16. glucose-6-phosphate phosphatase (G6PP), EC 3.1.3.58, 3.1.3.9
   D-glucopyranose 6-phosphate(2-) + H2O => D-glucopyranose + phosphate  (cytosol)
   Genes: GPCPAJDF_02925 or GPCPAJDF_04306 or GPCPAJDF_01445

17. Glucose-1-phosphatase (G1PPpp), EC 3.1.3.10
   D-glucopyranose 1-phosphate(2-) + H2O => D-glucopyranose + phosphate  (periplasm)
   Genes: GPCPAJDF_02744 or GPCPAJDF_03363

18. phosphoglycerate mutase (PGM), EC 5.4.2.1, 5.4.2.11, 5.4.2.12
   2-phosphonato-D-glycerate(3-) <=> 3-phosphonato-D-glycerate(3-)  (cytosol)
   Genes: GPCPAJDF_02992 or GPCPAJDF_00132

Genes: GPCPAJDF_03892, GPCPAJDF_04206, GPCPAJDF_00815, GPCPAJDF_00044, GPCPAJDF_00322, GPCPAJDF_01886, GPCPAJDF_02066, GPCPAJDF_01445, GPCPAJDF_04248, GPCPAJDF_00966, GPCPAJDF_00820, GPCPAJDF_01647, GPCPAJDF_02039, GPCPAJDF_04106, GPCPAJDF_00819, GPCPAJDF_02922, GPCPAJDF_04185, GPCPAJDF_01962, GPCPAJDF_02328, GPCPAJDF_01347, GPCPAJDF_03606, GPCPAJDF_03605, GPCPAJDF_03607, GPCPAJDF_02925, GPCPAJDF_04306, GPCPAJDF_02744, GPCPAJDF_03363, GPCPAJDF_04215, GPCPAJDF_02018, GPCPAJDF_02992, GPCPAJDF_00132, GPCPAJDF_04212